Gut microbiome atlas model msp_0097: Methane metabolism
Organism: Paraprevotella xylaniphila (metagenomic species pangenome msp_0097)
8 reactions.
The model file names no subsystems; reactions are grouped by the subsystem or pathway that their identifiers have in BiGG, VMH, KEGG or MetaCyc, so a group may be only a fragment of its pathway.

reaction | equation | compartment | EC | gene rule | PMID
S-Formylglutathione hydrolase | H2O + S-Formylglutathione -> GSH + Formate + H+ | cytosol | 3.1.2.12 | - | -
Formate:NADP+ oxidoreductase | NADP + Formate -> NADPH + CO2 | cytosol | 1.2.1.43 | - | -
rxn07849 | H2O + Formylmethanofuran <-> Formate + Methanofuran | cytosol | 1.2.99.5 | - | -
rxn03644 | D-arabino-6-Phospho-hex-3-ulose <-> D-fructose-6-phosphate | cytosol | 5.-.-.- | - | -
ATP:D-fructose-6-phosphate 1-phosphotransferase | ATP + D-fructose-6-phosphate -> ADP + D-fructose-1,6-bisphosphate | cytosol | 2.7.1.11 | - | -
D-Fructose-1,6-bisphosphate 1-phosphohydrolase | H2O + D-fructose-1,6-bisphosphate -> Phosphate + H+ + D-fructose-6-phosphate | cytosol | 3.1.3.11 | - | -
D-Fructose-1,6-bisphosphate D-glyceraldehyde-3-phosphate-lyase | D-fructose-1,6-bisphosphate <-> Glycerone-phosphate + Glyceraldehyde3-phosphate | cytosol | 4.1.2.13 | - | -
Hydrogen:(acceptor) oxidoreductase | Coenzyme F420 + H2 -> Reduced coenzyme F420 | cytosol | 1.12.98.1 | - | -